Pathway: Fatty acid biosynthesis - Bifidobacterium adolescentis 22L
KEGG pathway badl00061
Organism: Bifidobacterium adolescentis 22L (Prokaryotes > Bacteria > Actinomycetota > Bifidobacterium)
Derived from the reference map by orthology, which does not show that the pathway is active here.
Class: Metabolism > Lipid metabolism

Fatty acid biosynthesis, elongation (module M00083, complete in this genome)
Step 1: Acetyl-[acyl-carrier protein] + Malonyl-[acyl-carrier protein] => Acetoacetyl-[acp]. Acetyl-[acyl-carrier protein] + Malonyl-[acyl-carrier protein] <=> Acetoacetyl-[acp] + CO2 + Acyl-carrier protein (R04355, EC 2.3.1.-). Catalysed by fatty acid synthase, bacteria type: BADO_0264.
Step 2: Acetoacetyl-[acp] <=> (3R)-3-Hydroxybutanoyl-[acyl-carrier protein]. (3R)-3-Hydroxybutanoyl-[acyl-carrier protein] + NADP+ <=> Acetoacetyl-[acp] + NADPH + H+ (R04533, EC 2.3.1.-). Catalysed by fatty acid synthase, bacteria type: BADO_0264.
Step 3: (3R)-3-Hydroxybutanoyl-[acyl-carrier protein] <=> But-2-enoyl-[acyl-carrier protein]. (3R)-3-Hydroxybutanoyl-[acyl-carrier protein] <=> But-2-enoyl-[acyl-carrier protein] + H2O (R04428, EC 2.3.1.-). Catalysed by fatty acid synthase, bacteria type: BADO_0264.
Step 4: But-2-enoyl-[acyl-carrier protein] <=> Butyryl-[acp]. Butyryl-[acp] + NAD+ <=> But-2-enoyl-[acyl-carrier protein] + NADH + H+ (R04429, EC 2.3.1.-). Catalysed by fatty acid synthase, bacteria type: BADO_0264.
Step 5: Butyryl-[acp] + Malonyl-[acyl-carrier protein] => 3-Oxohexanoyl-[acp]. Butyryl-[acp] + Malonyl-[acyl-carrier protein] <=> 3-Oxohexanoyl-[acp] + CO2 + Acyl-carrier protein (R04952, EC 2.3.1.-). Catalysed by fatty acid synthase, bacteria type: BADO_0264.
Step 6: 3-Oxohexanoyl-[acp] <=> (3R)-3-Hydroxyhexanoyl-[acyl-carrier protein]. (3R)-3-Hydroxyhexanoyl-[acyl-carrier protein] + NADP+ <=> 3-Oxohexanoyl-[acp] + NADPH + H+ (R04953, EC 2.3.1.-). Catalysed by fatty acid synthase, bacteria type: BADO_0264.
Step 7: (3R)-3-Hydroxyhexanoyl-[acyl-carrier protein] <=> trans-Hex-2-enoyl-[acp]. (3R)-3-Hydroxyhexanoyl-[acyl-carrier protein] <=> trans-Hex-2-enoyl-[acp] + H2O (R04954, EC 2.3.1.-). Catalysed by fatty acid synthase, bacteria type: BADO_0264.
Step 8: trans-Hex-2-enoyl-[acp] <=> Hexanoyl-[acp]. Hexanoyl-[acp] + NAD+ <=> trans-Hex-2-enoyl-[acp] + NADH + H+ (R04955, EC 2.3.1.-). Catalysed by fatty acid synthase, bacteria type: BADO_0264.
Step 9: Hexanoyl-[acp] + Malonyl-[acyl-carrier protein] => 3-Oxooctanoyl-[acp]. Hexanoyl-[acp] + Malonyl-[acyl-carrier protein] <=> 3-Oxooctanoyl-[acp] + CO2 + Acyl-carrier protein (R04957, EC 2.3.1.-). Catalysed by fatty acid synthase, bacteria type: BADO_0264.
Step 10: 3-Oxooctanoyl-[acp] <=> (3R)-3-Hydroxyoctanoyl-[acyl-carrier protein]. (3R)-3-Hydroxyoctanoyl-[acyl-carrier protein] + NADP+ <=> 3-Oxooctanoyl-[acp] + NADPH + H+ (R04536, EC 2.3.1.-). Catalysed by fatty acid synthase, bacteria type: BADO_0264.
Step 11: (3R)-3-Hydroxyoctanoyl-[acyl-carrier protein] <=> trans-Oct-2-enoyl-[acp]. (3R)-3-Hydroxyoctanoyl-[acyl-carrier protein] <=> trans-Oct-2-enoyl-[acp] + H2O (R04537, EC 2.3.1.-). Catalysed by fatty acid synthase, bacteria type: BADO_0264.
Step 12: trans-Oct-2-enoyl-[acp] <=> Octanoyl-[acp]. Octanoyl-[acp] + NAD+ <=> trans-Oct-2-enoyl-[acp] + NADH + H+ (R04958, EC 2.3.1.-). Catalysed by fatty acid synthase, bacteria type: BADO_0264.
Step 13: Octanoyl-[acp] + Malonyl-[acyl-carrier protein] => 3-Oxodecanoyl-[acp]. Octanoyl-[acp] + Malonyl-[acyl-carrier protein] <=> 3-Oxodecanoyl-[acp] + CO2 + Acyl-carrier protein (R04960, EC 2.3.1.-). Catalysed by fatty acid synthase, bacteria type: BADO_0264.
Step 14: 3-Oxodecanoyl-[acp] <=> (3R)-3-Hydroxydecanoyl-[acyl-carrier protein]. (3R)-3-Hydroxydecanoyl-[acyl-carrier protein] + NADP+ <=> 3-Oxodecanoyl-[acp] + NADPH (R04534, EC 2.3.1.-). Catalysed by fatty acid synthase, bacteria type: BADO_0264.
Step 15: (3R)-3-Hydroxydecanoyl-[acyl-carrier protein] <=> trans-Dec-2-enoyl-[acp]. (3R)-3-Hydroxydecanoyl-[acyl-carrier protein] <=> trans-Dec-2-enoyl-[acp] + H2O (R04535, EC 2.3.1.-). Catalysed by fatty acid synthase, bacteria type: BADO_0264.
Step 16: trans-Dec-2-enoyl-[acp] <=> Decanoyl-[acp]. Decanoyl-[acp] + NAD+ <=> trans-Dec-2-enoyl-[acp] + NADH + H+ (R04961, EC 2.3.1.-). Catalysed by fatty acid synthase, bacteria type: BADO_0264.
Step 17: Decanoyl-[acp] + Malonyl-[acyl-carrier protein] => 3-Oxododecanoyl-[acp]. Decanoyl-[acp] + Malonyl-[acyl-carrier protein] <=> 3-Oxododecanoyl-[acp] + CO2 + Acyl-carrier protein (R04963, EC 2.3.1.-). Catalysed by fatty acid synthase, bacteria type: BADO_0264.
Step 18: 3-Oxododecanoyl-[acp] <=> (3R)-3-Hydroxydodecanoyl-[acyl-carrier protein]. (3R)-3-Hydroxydodecanoyl-[acyl-carrier protein] + NADP+ <=> 3-Oxododecanoyl-[acp] + NADPH + H+ (R04964, EC 2.3.1.-). Catalysed by fatty acid synthase, bacteria type: BADO_0264.
Step 19: (3R)-3-Hydroxydodecanoyl-[acyl-carrier protein] <=> trans-Dodec-2-enoyl-[acp]. (3R)-3-Hydroxydodecanoyl-[acyl-carrier protein] <=> trans-Dodec-2-enoyl-[acp] + H2O (R04965, EC 2.3.1.-). Catalysed by fatty acid synthase, bacteria type: BADO_0264.
Step 20: trans-Dodec-2-enoyl-[acp] <=> Dodecanoyl-[acyl-carrier protein]. Dodecanoyl-[acyl-carrier protein] + NAD+ <=> trans-Dodec-2-enoyl-[acp] + NADH + H+ (R04724, EC 2.3.1.-). Catalysed by fatty acid synthase, bacteria type: BADO_0264.
Step 21: Dodecanoyl-[acyl-carrier protein] + Malonyl-[acyl-carrier protein] => 3-Oxotetradecanoyl-[acp]. Dodecanoyl-[acyl-carrier protein] + Malonyl-[acyl-carrier protein] <=> 3-Oxotetradecanoyl-[acp] + CO2 + Acyl-carrier protein (R04726, EC 2.3.1.-). Catalysed by fatty acid synthase, bacteria type: BADO_0264.
Step 22: 3-Oxotetradecanoyl-[acp] <=> (3R)-3-Hydroxytetradecanoyl-[acyl-carrier protein]. (3R)-3-Hydroxytetradecanoyl-[acyl-carrier protein] + NADP+ <=> 3-Oxotetradecanoyl-[acp] + NADPH + H+ (R04566, EC 2.3.1.-). Catalysed by fatty acid synthase, bacteria type: BADO_0264.
Step 23: (3R)-3-Hydroxytetradecanoyl-[acyl-carrier protein] <=> trans-Tetradec-2-enoyl-[acp]. (3R)-3-Hydroxytetradecanoyl-[acyl-carrier protein] <=> trans-Tetradec-2-enoyl-[acp] + H2O (R04568, EC 2.3.1.-). Catalysed by fatty acid synthase, bacteria type: BADO_0264.
Step 24: trans-Tetradec-2-enoyl-[acp] <=> Tetradecanoyl-[acp]. Tetradecanoyl-[acp] + NAD+ <=> trans-Tetradec-2-enoyl-[acp] + NADH + H+ (R04966, EC 2.3.1.-). Catalysed by fatty acid synthase, bacteria type: BADO_0264.
Step 25: Tetradecanoyl-[acp] + Malonyl-[acyl-carrier protein] => 3-Oxohexadecanoyl-[acp]. Tetradecanoyl-[acp] + Malonyl-[acyl-carrier protein] <=> 3-Oxohexadecanoyl-[acp] + CO2 + Acyl-carrier protein (R04968, EC 2.3.1.-). Catalysed by fatty acid synthase, bacteria type: BADO_0264.
Step 26: 3-Oxohexadecanoyl-[acp] <=> (3R)-3-Hydroxypalmitoyl-[acyl-carrier protein]. (3R)-3-Hydroxypalmitoyl-[acyl-carrier protein] + NADP+ <=> 3-Oxohexadecanoyl-[acp] + NADPH + H+ (R04543, EC 2.3.1.-). Catalysed by fatty acid synthase, bacteria type: BADO_0264.
Step 27: (3R)-3-Hydroxypalmitoyl-[acyl-carrier protein] <=> trans-Hexadec-2-enoyl-[acp]. (3R)-3-Hydroxypalmitoyl-[acyl-carrier protein] <=> trans-Hexadec-2-enoyl-[acp] + H2O (R04544, EC 2.3.1.-). Catalysed by fatty acid synthase, bacteria type: BADO_0264.
Step 28: trans-Hexadec-2-enoyl-[acp] <=> Hexadecanoyl-[acp]. Hexadecanoyl-[acp] + NAD+ <=> trans-Hexadec-2-enoyl-[acp] + NADH + H+ (R04969, EC 2.3.1.-). Catalysed by fatty acid synthase, bacteria type: BADO_0264.

Fatty acid biosynthesis, initiation (module M00082, partly present)
Step 1: Acetyl-CoA <=> Malonyl-CoA. ATP + Acetyl-CoA + HCO3- <=> ADP + Orthophosphate + Malonyl-CoA (R00742, EC 6.4.1.2). Catalysed by acetyl-CoA/propionyl-CoA/long-chain acyl-CoA carboxylase, biotin carboxylase, biotin carboxyl carrier protein: BADO_0262.
Step 2: Malonyl-CoA => Malonyl-[acyl-carrier protein]. Malonyl-CoA + Acyl-carrier protein <=> CoA + Malonyl-[acyl-carrier protein] (R01626, EC 2.3.1.-). Catalysed by fatty acid synthase, bacteria type: BADO_0264.
Step 3: From the substrate of step 1: Acetyl-CoA => Acetyl-[acyl-carrier protein]. Acetyl-CoA + Acyl-carrier protein <=> CoA + Acetyl-[acyl-carrier protein] (R01624, EC 2.3.1.-). Catalysed by fatty acid synthase, bacteria type: BADO_0264.
Step 4: Acetyl-[acyl-carrier protein] + Malonyl-[acyl-carrier protein] => Acetoacetyl-[acp]. Reaction R04355 (BADO_0264), as in step 1 of module M00083.

Further reactions
* Hexadecanoic acid => Palmitoyl-CoA. ATP + Hexadecanoic acid + CoA <=> AMP + Palmitoyl-CoA + Diphosphate (R01280, EC 6.2.1.3). Catalysed by long-chain-fatty-acid---CoA ligase: BADO_0770, BADO_0823, BADO_0828, BADO_1622.
* Hexadecanoyl-[acp] + Malonyl-[acyl-carrier protein] => 3-Oxostearoyl-[acp]. Hexadecanoyl-[acp] + Malonyl-[acyl-carrier protein] <=> 3-Oxostearoyl-[acp] + Acyl-carrier protein + CO2 (R07762, EC 2.3.1.-). Catalysed by fatty acid synthase, bacteria type: BADO_0264.
* 3-Oxostearoyl-[acp] <=> (3R)-3-Hydroxyoctadecanoyl-[acyl-carrier protein]. 3-Oxostearoyl-[acp] + NADPH + H+ <=> (3R)-3-Hydroxyoctadecanoyl-[acyl-carrier protein] + NADP+ (R07763, EC 2.3.1.-). Catalysed by fatty acid synthase, bacteria type: BADO_0264.
* (3R)-3-Hydroxyoctadecanoyl-[acyl-carrier protein] <=> (2E)-Octadecenoyl-[acp]. (3R)-3-Hydroxyoctadecanoyl-[acyl-carrier protein] <=> (2E)-Octadecenoyl-[acp] + H2O (R07764, EC 2.3.1.-). Catalysed by fatty acid synthase, bacteria type: BADO_0264.
* (2E)-Octadecenoyl-[acp] <=> Octadecanoyl-[acyl-carrier protein]. (2E)-Octadecenoyl-[acp] + NADH + H+ <=> Octadecanoyl-[acyl-carrier protein] + NAD+ (R07765, EC 2.3.1.-). Catalysed by fatty acid synthase, bacteria type: BADO_0264.
* Hexadecanoyl-[acp] => Palmitoyl-CoA. Hexadecanoyl-[acp] + CoA <=> Palmitoyl-CoA + Acyl-carrier protein (R10700, EC 2.3.1.-). Catalysed by fatty acid synthase, bacteria type: BADO_0264.
* Long-chain fatty acid => Long-chain acyl-CoA. ATP + Long-chain fatty acid + CoA <=> AMP + Diphosphate + Long-chain acyl-CoA (R00390, EC 6.2.1.3). Catalysed by long-chain-fatty-acid---CoA ligase: BADO_0770, BADO_0823, BADO_0828, BADO_1622.
* Malonyl-CoA + Acetyl-CoA => Long-chain acyl-CoA. Acetyl-CoA + n Malonyl-CoA + n NADPH + n NADH + 2n H+ <=> Long-chain acyl-CoA + n CoA + n CO2 + n NADP+ + n NAD+ + n H2O (R12328, EC 2.3.1.-). Catalysed by fatty acid synthase, bacteria type: BADO_0264.

Modules complete in this genome
* beta-Oxidation, acyl-CoA synthesis (M00086)
* Fatty acid biosynthesis, elongation (M00083)
